Carbohydrates and related molecules in an organism or community that the file does not name
Subsystem of D2M02 (sirno/niche_expansion_data), a genome-scale metabolic model of an organism or community that the file does not name. It holds 3 reactions and 2 genes.
The model file names no subsystems; reactions are grouped by the subsystem or pathway that their identifiers have in BiGG, VMH, KEGG or MetaCyc, so a group may be only a fragment of its pathway.

1. Glyoxalate carboligase, EC 4.1.1.47
   2 Glyoxylate + H+ -> CO2 + 2 Hydroxy 3 oxopropanoate  (cytosol)

2. 2 hydroxy 3 oxopropionate reductase  NAD, EC 1.1.1, 1.1.1.60
   (R)-Glycerate + NAD+ <-> H+ + NADH + 2 Hydroxy 3 oxopropanoate  (cytosol)
   Genes: SEED_fig_6666666_304731_peg_606

3. Maltodextrin glucosidase  dextrin
   2 H2O + Dextrin -> 2 D-Glucose  (cytosol)
   Genes: SEED_fig_6666666_304731_peg_1683